A KEGG organism pathway
Organism: Rhodococcus sp. RCBS9 (Prokaryotes > Bacteria > Actinomycetota > Rhodococcus)
The steps and any description are KEGG's general ones. This genome's genes are matched to them by orthology.
Only part of this genome's gene assignments is listed here.

## Reaction sequence 1 (genes listed for only part of it)
Step 1: D-Fructose 6-phosphate => D-Glucosamine 6-phosphate. L-Glutamine + D-Fructose 6-phosphate <=> L-Glutamate + D-Glucosamine 6-phosphate (R00768, EC 2.6.1.16). Catalysed by glutamine---fructose-6-phosphate transaminase (isomerizing): glmS (P0M12_21865).
Step 2: D-Glucosamine 6-phosphate => alpha-D-Glucosamine 1-phosphate. Reaction R02060.
Step 3: alpha-D-Glucosamine 1-phosphate => N-Acetyl-alpha-D-glucosamine 1-phosphate. Acetyl-CoA + alpha-D-Glucosamine 1-phosphate <=> CoA + N-Acetyl-alpha-D-glucosamine 1-phosphate (R05332, EC 2.3.1.157). Catalysed by bifunctional UDP-N-acetylglucosamine pyrophosphorylase / glucosamine-1-phosphate N-acetyltransferase: glmU (P0M12_03625).
Step 4: N-Acetyl-alpha-D-glucosamine 1-phosphate => UDP-N-acetyl-alpha-D-glucosamine. UTP + N-Acetyl-alpha-D-glucosamine 1-phosphate <=> Diphosphate + UDP-N-acetyl-alpha-D-glucosamine (R00416, EC 2.7.7.23). Catalysed by bifunctional UDP-N-acetylglucosamine pyrophosphorylase / glucosamine-1-phosphate N-acetyltransferase: glmU.
Step 5: UDP-N-acetyl-alpha-D-glucosamine => UDP-N-acetyl-3-(1-carboxyvinyl)-D-glucosamine. Phosphoenolpyruvate + UDP-N-acetyl-alpha-D-glucosamine <=> UDP-N-acetyl-3-(1-carboxyvinyl)-D-glucosamine + Orthophosphate (R00660, EC 2.5.1.7). Catalysed by UDP-N-acetylglucosamine 1-carboxyvinyltransferase: murA (P0M12_01575).
Step 6: UDP-N-acetyl-3-(1-carboxyvinyl)-D-glucosamine => UDP-N-acetylmuramate. Reaction R03191 or R03192.

## Reaction sequence 2 (genes listed for only part of it)
Step 1: alpha-D-Glucose => alpha-D-Glucose 6-phosphate. Polyphosphate + alpha-D-Glucose <=> Polyphosphate + alpha-D-Glucose 6-phosphate (R02189, EC 2.7.1.63). Catalysed by polyphosphate glucokinase: P0M12_25950.
Step 2: alpha-D-Glucose 6-phosphate => D-Glucose 1-phosphate. D-Glucose 1-phosphate <=> alpha-D-Glucose 6-phosphate (R00959, EC 5.4.2.2). Catalysed by phosphoglucomutase: pgm (P0M12_23635).
Step 3: D-Glucose 1-phosphate => UDP-glucose. Reaction R00289.

## Reaction sequence 3
Step 1: alpha-D-Galactose => alpha-D-Galactose 1-phosphate. ATP + alpha-D-Galactose <=> ADP + alpha-D-Galactose 1-phosphate (R01092, EC 2.7.1.6). Catalysed by galactokinase: galK (P0M12_09675).
Step 2: alpha-D-Galactose 1-phosphate => UDP-alpha-D-galactose. UDP-glucose + alpha-D-Galactose 1-phosphate <=> D-Glucose 1-phosphate + UDP-alpha-D-galactose (R00955, EC 2.7.7.12). Catalysed by UDPglucose--hexose-1-phosphate uridylyltransferase: galT (P0M12_09670).

## Reaction sequence 4 (genes listed for only part of it)
Step 1: D-Glucose 1-phosphate => dTDP-glucose. Reaction R02328.
Step 2: dTDP-glucose => dTDP-4-oxo-6-deoxy-D-glucose. dTDP-glucose <=> dTDP-4-oxo-6-deoxy-D-glucose + H2O (R06513, EC 4.2.1.46). Catalysed by dTDP-glucose 4,6-dehydratase: rfbB (P0M12_13380).
Step 3: dTDP-4-oxo-6-deoxy-D-glucose => dTDP-4-dehydro-beta-L-rhamnose. Reaction R06514.
Step 4: dTDP-4-dehydro-beta-L-rhamnose => dTDP-L-rhamnose. dTDP-L-rhamnose + NADP+ <=> dTDP-4-dehydro-beta-L-rhamnose + NADPH + H+ (R02777, EC 1.1.1.133). Catalysed by dTDP-4-dehydrorhamnose reductase: rfbD (P0M12_23000).

## Further reactions
  D-Mannose 6-phosphate <=> D-Mannose 1-phosphate (R01818, EC 5.4.2.8). Catalysed by phosphomannomutase: P0M12_23050.
  GDP-mannose => GDP-4-dehydro-6-deoxy-D-mannose. GDP-mannose <=> GDP-4-dehydro-6-deoxy-D-mannose + H2O (R00888, EC 4.2.1.47). Catalysed by GDPmannose 4,6-dehydratase: gmd (P0M12_18835), gmd (P0M12_18895).
  UDP-glucose <=> UDP-alpha-D-galactose (R00291, EC 5.1.3.2). Catalysed by UDP-glucose 4-epimerase: P0M12_20535, P0M12_28150.
  D-Glucose 1-phosphate => ADP-glucose. ATP + D-Glucose 1-phosphate <=> Diphosphate + ADP-glucose (R00948, EC 2.7.7.27). Catalysed by glucose-1-phosphate adenylyltransferase: glgC (P0M12_02865).
  alpha-D-Glucose 6-phosphate <=> D-Fructose 6-phosphate (R13199, EC 5.3.1.9). Catalysed by glucose-6-phosphate isomerase: pgi (P0M12_04255).

Name of this pathway: Biosynthesis of nucleotide sugars - Rhodococcus sp. RCBS9
KEGG pathway rhrc01250
Class: Pathway map

## Modules complete in this genome
  UDP-Glc biosynthesis, Glc => UDP-Glc (M00549)
  UDP-Gal biosynthesis, Gal => UDP-Gal (M00554)
  dTDP-L-Rha biosynthesis, Glc-1P => dTDP-L-Rha (M00793)
  UDP-GlcNAc biosynthesis, prokaryotes, Fru-6P => UDP-GlcNAc (M00909)
  UDP-MurNAc biosynthesis, Fru-6P => UDP-MurNAc (M00995)
  UDP-Galf biosynthesis, UDP-Glc => UDP-Galf (M01004)
  GDP-Man biosynthesis, Fru-6P => GDP-Man (M01000)
